AGORA2 Staphylococcus aureus M0237: Biotin metabolism
Organism: Staphylococcus aureus M0237
4 reactions and 5 genes.

reaction | equation | compartment | EC | gene rule | PMID
8-amino-7-oxononanoate synthase | L-alanine + H+ + Pimeloyl-CoA ⇌ 8-Amino-7-oxononanoate + CO2 + CoA | cytosol | 2.3.1.47 | - | -
adenosylmethionine-8-amino-7-oxononanoate transaminase | 8-Amino-7-oxononanoate + S-Adenosyl-L-methionine ⇌ S-Adenosyl-4-methylthio-2-oxobutanoate + 7,8-Diaminononanoate | cytosol | 2.6.1.62 | 1157017.3.2414.peg | -
biotin-carboxyl-carrier-protein:carbon-dioxide ligase (ADP-forming) | Holocarboxylase (biotin covalent bound to Lys residue of apoC) + ATP + Bicarbonate → ADP + Carboxybiotin-carboxyl-carrier protein + H+ + phosphate | cytosol | - | unknown gene and SY5_RS12000 and SY5_RS11655 and SY5_RS12005 | -
Biotin synthase | S-Adenosyl-L-methionine + Dethiobiotin + Sulfur → Biotin + 5-Deoxyadenosine + H+ + L-methionine | cytosol | 2.8.1.6 | 1157017.3.2413.peg | -